GCA_000026225.1 (dienerlab/2026_strain_course): aromatic biogenic amine degradation (bacteria)
Organism: an organism or community that the file does not name
44 reactions and 10 genes.

1. 2,5-dioxopentanoate:NADP+ 5-oxidoreductase, EC 1.2.1.3
   H2O + NADP + 2,5-Dioxopentanoate <-> 2 H+ + NADPH + 2-Oxoglutarate  (cytosol)
   Genes: CU928158_2_1428 or CU928158_2_1459 or CU928158_2_1518 or CU928158_2_1617 or CU928158_2_2914 or CU928158_2_3404 or CU928158_2_382
   KEGG R00264; MetaNetX MNXR106443

2. Acetaldehyde:NAD+ oxidoreductase, EC 1.2.1.3
   H2O + NAD + Acetaldehyde -> 2 H+ + NADH + Acetate  (cytosol)
   Genes: CU928158_2_1428 or CU928158_2_1459 or CU928158_2_1518 or CU928158_2_1617 or CU928158_2_2914 or CU928158_2_3404 or CU928158_2_382
   KEGG R00710; MetaNetX MNXR95749

3. 3-aminopropanal:NAD+ oxidoreductase, EC 1.2.1.3
   2 H+ + NADH + beta-Alanine <-> H2O + NAD + 3-Aminopropanal  (cytosol)
   Genes: CU928158_2_1428 or CU928158_2_1459 or CU928158_2_1518 or CU928158_2_1617 or CU928158_2_2914 or CU928158_2_3404 or CU928158_2_382
   KEGG R00904; MetaNetX MNXR95748

4. D-Glyceraldehyde:NAD+ oxidoreductase, EC 1.2.1.3
   H2O + NAD + D-Glyceraldehyde -> 2 H+ + NADH + Glycerate  (cytosol)
   Genes: CU928158_2_1428 or CU928158_2_1459 or CU928158_2_1518 or CU928158_2_1617 or CU928158_2_2914 or CU928158_2_3404 or CU928158_2_382
   KEGG R01752; MetaNetX MNXR100310

5. 4-Aminobutyraldehyde:NAD+ oxidoreductase, EC 1.2.1.3
   H2O + NADP + 4-Aminobutanal -> 2 H+ + NADPH + GABA  (cytosol)
   Genes: CU928158_2_1428 or CU928158_2_1459 or CU928158_2_1518 or CU928158_2_1617 or CU928158_2_2914 or CU928158_2_3404 or CU928158_2_382
   KEGG R01986; MetaNetX MNXR94991

6. Tryptamine:oxygen oxidoreductase(deaminating)(flavin-containing), EC 1.4.3.21, 1.4.3.4
   H2O + O2 + Tryptamine -> H2O2 + NH3 + Indoleacetaldehyde  (cytosol)
   Genes: CU928158_2_1517 or CU928158_2_813
   KEGG R02173; MetaNetX MNXR104952

7. Indole-3-acetaldehyde:NAD+ oxidoreductase, EC 1.2.1.3
   H2O + NAD + Indoleacetaldehyde <-> 2 H+ + NADH + Indoleacetate  (cytosol)
   Genes: CU928158_2_1428 or CU928158_2_1459 or CU928158_2_1518 or CU928158_2_1617 or CU928158_2_2914 or CU928158_2_3404 or CU928158_2_382
   KEGG R02678; MetaNetX MNXR95744

8. Tyramine:oxygen oxidoreductase(deaminating)(flavin-containing), EC 1.4.3.21, 1.4.3.4
   H2O + O2 + Tyramine -> H2O2 + NH3 + 4-Hydroxyphenylacetaldehyde  (cytosol)
   Genes: CU928158_2_1517 or CU928158_2_813
   KEGG R02382; MetaNetX MNXR104996

9. 4-Hydroxyphenylacetaldehyde:NAD+ oxidoreductase, EC 1.2.1.29
   H2O + NAD + 4-Hydroxyphenylacetaldehyde <-> 2 H+ + NADH + 4-Hydroxyphenylacetate  (cytosol)
   Genes: CU928158_2_1428 or CU928158_2_1459 or CU928158_2_1518 or CU928158_2_2914 or CU928158_2_382
   MetaNetX MNXR95004

10. 4-hydroxyphenylacetate,NADH:oxygen oxidoreductase (3-hydroxylating), EC 1.14.14.9
   H+ + O2 + NADH + 4-Hydroxyphenylacetate -> H2O + NAD + Homoprotocatechuate  (cytosol)
   Genes: CU928158_2_2921
   MetaNetX MNXR95019

11. 3,4-Dihydroxyphenylacetaldehyde:NAD+ oxidoreductase, EC 1.2.1.3
   H2O + NAD + Protocatechuatealdehyde <-> 2 H+ + NADH + Homoprotocatechuate  (cytosol)
   Genes: CU928158_2_1428 or CU928158_2_1459 or CU928158_2_1518 or CU928158_2_1617 or CU928158_2_2914 or CU928158_2_3404 or CU928158_2_382
   KEGG R03300; MetaNetX MNXR94831

12. Aminoacetone:oxygen oxidoreductase(deaminating)(flavin-containing), EC 1.4.3.21, 1.4.3.4
   H2O + O2 + Aminoacetone -> H2O2 + NH3 + 2-Oxopropanal  (cytosol)
   Genes: CU928158_2_1517 or CU928158_2_813
   KEGG R02529; MetaNetX MNXR95149

13. 4-[(1R)-2-Amino-1-hydroxyethyl]-1,2-benzenediol:oxygen oxidoreductase(deaminating)(flavin-containing), EC 1.4.3.21, 1.4.3.4
   H2O + O2 + Arterenol -> H2O2 + NH3 + 3,4-Dihydroxymandelaldehyde  (cytosol)
   Genes: CU928158_2_1517 or CU928158_2_813
   KEGG R02532; MetaNetX MNXR94988

14. 3,4-Dihydroxymandelaldehyde:NAD+ oxidoreductase, EC 1.2.1.3
   H2O + NAD + 3,4-Dihydroxymandelaldehyde <-> 2 H+ + NADH + Dihydroxymandelic acid  (cytosol)
   Genes: CU928158_2_1428 or CU928158_2_1459 or CU928158_2_1518 or CU928158_2_1617 or CU928158_2_2914 or CU928158_2_3404 or CU928158_2_382
   KEGG R04882; MetaNetX MNXR109188

15. 4-aminobutanal:NAD+ 1-oxidoreductase, EC 1.2.1.3
   H2O + NAD + 4-Aminobutanal -> 2 H+ + NADH + GABA  (cytosol)
   Genes: CU928158_2_1428 or CU928158_2_1459 or CU928158_2_1518 or CU928158_2_1617 or CU928158_2_2914 or CU928158_2_3404 or CU928158_2_382
   KEGG R02549; MetaNetX MNXR95191

16. Phenethylamine:oxygen oxidoreductase (deaminating), EC 1.4.3.21, 1.4.3.4
   H2O + O2 + Phenethylamine -> H2O2 + NH3 + alpha-Tolualdehyde  (cytosol)
   Genes: CU928158_2_1517 or CU928158_2_813
   KEGG R02613; MetaNetX MNXR102461

17. 5-Hydroxytryptamine:oxygen oxidoreductase(deaminating)(flavin-containing), EC 1.4.3.21, 1.4.3.4
   H2O + O2 + Serotonin -> H2O2 + NH3 + 5-Hydroxyindoleacetaldehyde  (cytosol)
   Genes: CU928158_2_1517 or CU928158_2_813
   KEGG R02908; MetaNetX MNXR95082

18. 5-Hydroxyindoleacetaldehyde:NAD+ oxidoreductase, EC 1.2.1.3
   H2O + NAD + 5-Hydroxyindoleacetaldehyde <-> 2 H+ + NADH + 5-Hydroxyindoleacetate  (cytosol)
   Genes: CU928158_2_1428 or CU928158_2_1459 or CU928158_2_1518 or CU928158_2_1617 or CU928158_2_2914 or CU928158_2_3404 or CU928158_2_382
   KEGG R04903; MetaNetX MNXR109205

19. 4-[(1R)-1-Hydroxy-2-(methylamino)ethyl]-1,2-benzenediol:oxygen oxidoreductase(deaminating)(flavin-containing), EC 1.4.3.21, 1.4.3.4
   H2O + O2 + L-Adrenaline -> H2O2 + 3,4-Dihydroxymandelaldehyde + Methanamine  (cytosol)
   Genes: CU928158_2_1517 or CU928158_2_813
   KEGG R02919; MetaNetX MNXR107825

20. 2-Propyn-1-al:NAD+ oxidoreductase, EC 1.2.1.3
   H2O + NAD + 2-Propyn-1-al <-> 2 H+ + NADH + Propynoate  (cytosol)
   Genes: CU928158_2_1428 or CU928158_2_1459 or CU928158_2_1518 or CU928158_2_1617 or CU928158_2_2914 or CU928158_2_3404 or CU928158_2_382
   KEGG R02940; MetaNetX MNXR107839

21. D-Glucuronolactone:NAD+ oxidoreductase, EC 1.2.1.3
   2 H2O + NAD + Glucurone -> 3 H+ + NADH + D-Glucarate  (cytosol)
   Genes: CU928158_2_1428 or CU928158_2_1459 or CU928158_2_1518 or CU928158_2_1617 or CU928158_2_2914 or CU928158_2_3404 or CU928158_2_382
   KEGG R02957; MetaNetX MNXR95753

22. 4-Trimethylammoniobutanal:NAD+ 1-oxidoreductase, EC 1.2.1.3
   H2O + NAD + 4-Trimethylammoniobutanal <-> 2 H+ + NADH + gamma-butyrobetaine  (cytosol)
   Genes: CU928158_2_1428 or CU928158_2_1459 or CU928158_2_1518 or CU928158_2_1617 or CU928158_2_2914 or CU928158_2_3404 or CU928158_2_382
   KEGG R03283; MetaNetX MNXR108074

23. 3-Hydroxyphenylacetate,NADH:oxygen oxidoreductase (3-hydroxylating), EC 1.14.14.9
   H+ + O2 + NADH + 3-Hydroxyphenylacetate -> H2O + NAD + Homoprotocatechuate  (cytosol)
   Genes: CU928158_2_2921
   KEGG R03299; MetaNetX MNXR94899

24. (S)-Methylmalonate semialdehyde:NAD+ oxidoreductase, EC 1.2.1.3
   H2O + NAD + 3-Oxo-2-methylpropanoate <-> 2 H+ + NADH + Methylmalonate  (cytosol)
   Genes: CU928158_2_1428 or CU928158_2_1459 or CU928158_2_1518 or CU928158_2_1617 or CU928158_2_2914 or CU928158_2_3404 or CU928158_2_382

25. N-Acetylputrescine:oxygen oxidoreductase(deaminating)(flavin-containing), EC 1.4.3.21, 1.4.3.4
   H2O + O2 + N-Acetylputrescine -> H2O2 + NH3 + N4-Acetylaminobutanal  (cytosol)
   Genes: CU928158_2_1517 or CU928158_2_813
   KEGG R04025; MetaNetX MNXR95900

26. N4-Acetylaminobutanal:NAD+ oxidoreductase, EC 1.2.1.3
   H2O + NAD + N4-Acetylaminobutanal <-> 2 H+ + NADH + 4-Acetamidobutanoate  (cytosol)
   Genes: CU928158_2_1428 or CU928158_2_1459 or CU928158_2_1518 or CU928158_2_1617 or CU928158_2_2914 or CU928158_2_3404 or CU928158_2_382
   KEGG R05050; MetaNetX MNXR101805

27. Imidazole acetaldehyde:NAD+ oxidoreductase, EC 1.2.1.3
   H2O + NAD + Imidazole acetaldehyde <-> 2 H+ + NADH + 4-Imidazoleacetate  (cytosol)
   Genes: CU928158_2_1428 or CU928158_2_1459 or CU928158_2_1518 or CU928158_2_1617 or CU928158_2_2914 or CU928158_2_3404 or CU928158_2_382
   KEGG R04065; MetaNetX MNXR95745

28. 4-(2-Aminoethyl)-1,2-benzenediol:oxygen oxidoreductase(deaminating)(flavin-containing), EC 1.4.3.21, 1.4.3.4
   H2O + O2 + Dopamine -> H2O2 + NH3 + Protocatechuatealdehyde  (cytosol)
   Genes: CU928158_2_1517 or CU928158_2_813
   KEGG R04300; MetaNetX MNXR94989

29. 3alpha,7alpha-Dihydroxy-5beta-cholestan-26-al:NAD+ oxidoreductase, EC 1.2.1.3
   H2O + NAD + 3alpha,7alpha-Dihydroxy-5beta-cholestan-26-al <-> 2 H+ + NADH + 3alpha,7alpha-Dihydroxy-5beta-cholestanate  (cytosol)
   Genes: CU928158_2_1428 or CU928158_2_1459 or CU928158_2_1518 or CU928158_2_1617 or CU928158_2_2914 or CU928158_2_3404 or CU928158_2_382
   KEGG R04506; MetaNetX MNXR108934

30. N-Methylhistamine:oxygen oxidoreductase (deaminating) (copper-containing), EC 1.4.3.21, 1.4.3.4
   H2O + O2 + 3-Methylhistamine -> H2O2 + NH3 + Methylimidazoleacetaldehyde  (cytosol)
   Genes: CU928158_2_1517 or CU928158_2_813
   KEGG R04674; MetaNetX MNXR109037

31. 3-Methoxytyramine:oxygen oxidoreductase (deaminating) (copper-containing), EC 1.4.3.21, 1.4.3.4
   H2O + O2 + 3-Methoxytyramine -> H2O2 + NH3 + 3-Methoxy-4-hydroxyphenylacetaldehyde  (cytosol)
   Genes: CU928158_2_1517 or CU928158_2_813
   KEGG R04890; MetaNetX MNXR94931

32. L-Normetanephrine:oxygen oxidoreductase (deaminating) (copper-containing), EC 1.4.3.21, 1.4.3.4
   H2O + O2 + L-Normetanephrine -> H2O2 + NH3 + 3-Methoxy-4-hydroxyphenylglycolaldehyde  (cytosol)
   Genes: CU928158_2_1517 or CU928158_2_813
   KEGG R04893; MetaNetX MNXR109198

33. 3-Methoxy-4-hydroxyphenylglycolaldehyde:NAD+ oxidoreductase, EC 1.2.1.3
   H2O + NAD + 3-Methoxy-4-hydroxyphenylglycolaldehyde <-> 2 H+ + NADH + Vanillylmandelic acid  (cytosol)
   Genes: CU928158_2_1428 or CU928158_2_1459 or CU928158_2_1518 or CU928158_2_1617 or CU928158_2_2914 or CU928158_2_3404 or CU928158_2_382
   KEGG R04891; MetaNetX MNXR109196

34. L-Metanephrine:oxygen oxidoreductase (deaminating) (flavin-containing), EC 1.4.3.21, 1.4.3.4
   H2O + O2 + L-Metanephrine -> H2O2 + Methanamine + 3-Methoxy-4-hydroxyphenylglycolaldehyde  (cytosol)
   Genes: CU928158_2_1517 or CU928158_2_813
   KEGG R04894; MetaNetX MNXR109199

35. 3-Hydroxykynurenamine:oxygen oxidoreductase(deaminating)(flavin-containing), EC 1.4.3.21, 1.4.3.4
   O2 + 3-Hydroxykynurenamine -> H2O2 + NH3 + Quinoline-4,8-diol  (cytosol)
   Genes: CU928158_2_1517 or CU928158_2_813
   KEGG R04907; MetaNetX MNXR94907

36. 5-Hydroxykynurenamine:oxygen oxidoreductase(deaminating)(flavin-containing), EC 1.4.3.21, 1.4.3.4
   O2 + 5-Hydroxykynurenamine -> H2O2 + NH3 + Quinoline-4,6-diol  (cytosol)
   Genes: CU928158_2_1517 or CU928158_2_813

37. Chloroacetaldehyde:NAD+ oxidoreductase, EC 1.2.1.4
   H2O + NAD + 2-Chloroethanal <-> 2 H+ + NADH + Chloroacetic acid  (cytosol)
   Genes: CU928158_2_1428 or CU928158_2_1459 or CU928158_2_1518 or CU928158_2_1617 or CU928158_2_2914 or CU928158_2_3404 or CU928158_2_382
   KEGG R05286; MetaNetX MNXR109457

38. Aldehyde:NAD+ oxidoreductase, EC 1.2.1.3
   H2O + NAD + Perillaldehyde <-> 2 H+ + NADH + Perillic acid  (cytosol)
   Genes: CU928158_2_1428 or CU928158_2_1459 or CU928158_2_1518 or CU928158_2_1617 or CU928158_2_2914 or CU928158_2_3404 or CU928158_2_382
   KEGG R06366; MetaNetX MNXR110183

39. 1-octanal dehydrogenase (NAD+), EC 1.2.1.3
   H2O + NAD + octanal <-> 2 H+ + NADH + octanoate  (cytosol)
   Genes: CU928158_2_1428 or CU928158_2_1459 or CU928158_2_1518 or CU928158_2_1617 or CU928158_2_2914 or CU928158_2_3404 or CU928158_2_382
   MetaNetX MNXR95760

40. fatty aldehyde dehydrogenase, EC 1.2.1.3
   H2O + NAD + 1-Octanal <-> 2 H+ + NADH + octanoate  (cytosol)
   Genes: CU928158_2_1428 or CU928158_2_1459 or CU928158_2_1518 or CU928158_2_1617 or CU928158_2_2914 or CU928158_2_3404 or CU928158_2_382

41. didemethylcitalopram:oxygen oxidoreductase(deaminating)(flavin-containing), EC 1.4.3.21, 1.4.3.4
   H2O + O2 + Didemethylcitalopram -> H2O2 + NH3 + Citalopram aldehyde  (cytosol)
   Genes: CU928158_2_1517 or CU928158_2_813
   KEGG R08348; MetaNetX MNXR97217

42. Citalopram:oxygen oxidoreductase(deaminating)(flavin-containing), EC 1.4.3.21, 1.4.3.4
   H2O + O2 + Citalopram -> H2O2 + Citalopram aldehyde + (CH3)2NH  (cytosol)
   Genes: CU928158_2_1517 or CU928158_2_813
   KEGG R08346; MetaNetX MNXR111897

43. Demethylcitalopram:oxygen oxidoreductase(deaminating)(flavin-containing), EC 1.4.3.21, 1.4.3.4
   H2O + O2 + Demethylcitalopram -> H2O2 + Methanamine + Citalopram aldehyde  (cytosol)
   Genes: CU928158_2_1517 or CU928158_2_813
   KEGG R08347; MetaNetX MNXR111898

44. 3-Butyn-1-al:NAD+ oxidoreductase, EC 1.2.1.3
   H2O + NAD + 3-Butyn-1-al <-> 2 H+ + NADH + 3-Butynoate  (cytosol)
   Genes: CU928158_2_1428 or CU928158_2_1459 or CU928158_2_1518 or CU928158_2_1617 or CU928158_2_2914 or CU928158_2_3404 or CU928158_2_382